iCTH664 (maranasgroup/iCTH669): genome-scale metabolic model of an organism or community that the file does not name
File iCTH664.sbml in the GitHub repository maranasgroup/iCTH669.
This genome-scale model of Clostridium thermocellum is built upon the genome-scale model iCBI665 presented in:
Title: Development of a Genome-Scale Metabolic Model of Clostridium thermocellum and Its Applications for Integration of Multi-Omics Datasets and Computational Strain Design
Authors: Garcia, Sergio; Thompson, R. Adam; Giannone, Richard J.; Dash, Satyakam; Maranas, Costas D.; and Trinh, Cong T.
Journal: Fronteirs in Bioengineering and Biotechnology
This new model is named iCTH664, as indicated above.
KEGG genome identifier: T01933
KEGG genome name: Hungateiclostridium thermocellum DSM 1313 (Clostridium thermocellum DSM 1313)
NCBI genome accession: NC_017304

The model has 896 reactions, 834 metabolites and 665 genes. Metabolites by compartment: cytosol 758, extracellular space 76.
The model file names no subsystems; reactions are grouped by the subsystem or pathway that their identifiers have in BiGG, VMH, KEGG or MetaCyc, so a group may be only a fragment of its pathway.

Subsystems (reactions, genes):
- Exchange and demand reactions: 79, 0
- Reactions with no subsystem: 68, 123
- Cofactor and Prosthetic Group Biosynthesis: 65, 77
- Transport: 56, 82
- Nucleotide Salvage Pathway: 56, 31
- Cell Envelope Biosynthesis: 46, 34
- Alternate Carbon Metabolism: 30, 28
- Arginine and proline metabolism: 23, 25
- Pyrimidine metabolism: 20, 10
- tRNA charging: 20, 21
- Purine and Pyrimidine Biosynthesis: 17, 18
- Glycolysis / Gluconeogenesis: 15, 22
- Histidine metabolism: 14, 15
- Tyrosine, Tryptophan, and Phenylalanine Metabolism: 13, 18
- Valine, leucine, and isoleucine metabolism: 12, 12
- Cysteine Metabolism: 11, 14
- Membrane Lipid Metabolism: 11, 7
- Methionine Metabolism: 10, 11
- Phenylalanine, tyrosine and tryptophan biosynthesis: 10, 12
- Biotin metabolism: 10, 6
- Pyruvate metabolism: 9, 7
- Transport, extracellular: 8, 15
- Folate biosynthesis: 8, 4
- Threonine and Lysine Metabolism: 8, 11
- Folate Metabolism: 8, 7
- ATP-driven transport: 8, 7
- Purine metabolism: 7, 8
- Fructose and mannose metabolism: 7, 7
- Valine, leucine and isoleucine biosynthesis: 7, 7
- Limonene and pinene degradation: 7, 8
- Amino sugar and nucleotide sugar metabolism: 6, 7
- Pantothenate and CoA biosynthesis: 6, 4
- Fatty acid biosynthesis: 6, 10
- Naphthalene degradation: 6, 4
- Citric Acid Cycle: 5, 7
- Alanine and Aspartate Metabolism: 5, 12
- One carbon pool by folate: 5, 4
- Pentose phosphate pathway: 5, 7
- Phenylalanine metabolism: 5, 4
- Nicotinate and nicotinamide metabolism: 5, 3
- Peptidoglycan biosynthesis: 5, 2
- Complex Alcohol Metabolism: 5, 2
- Glutamate metabolism: 4, 19
- NAD Metabolism: 4, 5
- Glycine and Serine Metabolism: 4, 5
- Aminosugar metabolism: 4, 9
- Glycine, serine and threonine metabolism: 4, 7
- Glycerophospholipid metabolism: 4, 3
- Propanoate metabolism: 4, 11
- Butanoate metabolism: 4, 7
- Amino Acid Metabolism: 4, 6
- Lysine biosynthesis: 4, 4
- Valine, leucine and isoleucine degradation: 4, 2
- Peptidoglycan Metabolism: 4, 6
- Biosynthesis of steroids: 4, 5
- Central Metabolism: 3, 15
- Citrate cycle (TCA cycle): 3, 4
- Galactose metabolism: 3, 3
- Thiamine metabolism: 3, 3
- Glycerolipid metabolism: 3, 2
- Terpenoid backbone biosynthesis: 3, 4
- Drug metabolism - other enzymes: 3, 3
- Anaplerotic Reactions: 2, 2
- Nucleotides: 2, 3
- Pentose and glucuronate interconversions: 2, 2
- Energy Metabolism: 2, 2
- Cysteine and methionine metabolism: 2, 2
- Tryptophan metabolism: 2, 1
- Porphyrin and chlorophyll metabolism: 2, 2
- Riboflavin metabolism: 2, 2
- Benzoate degradation: 2, 3
- Aminobenzoate degradation: 2, 5
- Vitamins and Cofactor Biosynthesis: 2, 1
- Tropane, piperidine and pyridine alkaloid biosynthesis: 2, 5
- Bisphenol degradation: 2, 4
- Cofactor biosynthesis: Thiamine (B1): 2, 4
- Lipopolysaccharide Biosynthesis / Recycling: 2, 1
- Methanogenesis: 2, 3
- Starch and sucrose metabolism: 2, 1
- Glycolysis / Gluconeogenesis;Alanine and aspartate metabolism: 1, 3
- Aminosugars metabolism: 1, 1
- UREA CYCLE: 1, 3
- Nitrite metabolism: 1, 1
- Alanine, aspartate and glutamate metabolism: 1, 1
- Nucleotide Metabolism: 1, 1
- Glyoxylate Metabolism: 1, 1
- superpathway of L-methionine biosynthesis (by sulfhydrylation): 1, 0
- Sulfur metabolism: 1, 2
- Cellulose Metabolism: 1, 1
- Methionine and cysteine metabolism: 1, 1
- N-Glycan biosynthesis: 1, 3
- Methylglyoxal Metabolism: 1, 1
- Zeatin biosynthesis: 1, 1
- Fatty acid activation: 1, 1
- Glycine, serine and threonine metabolism;Lysine biosynthesis: 1, 2
- Murein Biosynthesis: 1, 2
- Pyrimidine Biosynthesis: 1, 2
- Glyoxylate and dicarboxylate metabolism: 1, 1
- Urea cycle and metabolism of amino groups: 1, 1
- Oxidative Phosphorylation: 1, 2
- Cholesterol metabolism: 1, 1
- L-lysine biosynthesis I: 1, 1
- Urea cycle/amino group metabolism: 1, 1
- Carbohydrate Metabolism: 1, 0
- Cofactor and Prosthetic Group Biosynthesis, Pantothenate and CoA Biosynthesis: 1, 1
- Penicillin and cephalosporin biosynthesis: 1, 1
- Energy Production and Conversion: 1, 2
- Lysine degradation: 1, 1
- Sphingolipid metabolism: 1, 1
- Purine metabolism (De novo): 1, 1
- CoA Biosynthesis: 1, 1
- Tetrahydrobiopterin: 1, 1
- gallate degradation II: 1, 3
- lactose degradation II: 1, 1
- Tyrosine metabolism: 1, 1
- Cyanoamino acid metabolism: 1, 3
- Stilbene, coumarine and lignin biosynthesis: 1, 3
- Respiration: 1, 2
- Cofactor biosynthesis: Vitamin B6: 1, 1
- Vitamin B12 metabolism: 1, 1
- Phenylpropanoid biosynthesis: 1, 1
- Caprolactam degradation: 1, 4
- thiazole biosynthesis II (aerobic bacteria): 1, 1
- molybdenum cofactor biosynthesis: 1, 1
- Fatty acid synthesis: 1, 2
- Geraniol degradation: 1, 1
- ribose phosphorylation: 1, 1
- Methane metabolism: 1, 1
- Hydrogen production: 1, 8
- iron reduction and absorption: 1, 0
- Aromatic Compounds Degradation, Phenylacetyl CoA Catabolom: 1, 0
- Biosynthesis of unsaturated fatty acids: 1, 0
- Teichoic acid biosynthesis: 1, 0
- Biomass and maintenance functions: 1, 4
- sedoheptulose bisphosphate bypass: 1, 1
- Alternate Carbon and Nitrogen source, D Amino acids Metabolism: 1, 0
- Redox Metabolism: 1, 0
- Cofactor biosynthesis: Biotin biosynthesis: 1, 2
- (aminomethyl)phosphonate degradation: 1, 1
- Transport of unknown mechanism: 1, 1
- Exchange Flux: 1, 0

Biomass reaction C. therm biomass objective function for cellulose grown cultures, protein content: 0.467783 L Alanyl tRNA c + 0.145908 L Arginyl tRNA c + 0.195193 Asn tRNAAsn c + 0.26154 L Aspartyl tRNAAsp c + 0.0594773 L Cysteinyl tRNACys c + 0.311982 L Glutamyl tRNA Glu c + 0.105122 Gln tRNAGln c + 0.60835 Glycyl tRNAGly c + 0.0546745 L Histidyl tRNAHis c + 0.392866 L Isoleucyl tRNAIle c + 0.400734 L Leucyl tRNA c + 0.374779 L Lysine tRNA Lys c + 0.100388 L Methionyl tRNA c + 0.151182 L Phenylalanyl tRNAPhe c + 0.182683 L Prolyl tRNAPro c + 0.358621 L Seryl tRNASer c + 0.26109 L Threonyl tRNAThr c + 0.0250222 L Tryptophanyl tRNATrp c + 0.136086 L Tyrosyl tRNATyr c + 0.375451 L Valyl tRNAVal c + 6.409 H2O_c + 6.409 ATP_c => 6.409 AMP_c + 6.409 H plus c + 6.409 PPi_c + biomass sub-pseudometabolite, protein component + 0.467783 tRNAAla_c + 0.145908 tRNAArg_c + 0.195193 tRNAAsn_c + 0.26154 tRNAAsp_c + 0.0594773 tRNACys_c + 0.311982 tRNA Glu c + 0.105122 tRNAGln_c + 0.60835 tRNAGly_c + 0.0546745 tRNAHis_c + 0.392866 tRNAIle_c + 0.400734 tRNALeu_c + 0.374779 tRNALys_c + 0.100388 tRNAMet_c + 0.151182 tRNAPhe_c + 0.182683 tRNAPro_c + 0.358621 tRNASer_c + 0.26109 tRNAThr_c + 0.0250222 tRNATrp_c + 0.136086 tRNATyr_c + 0.375451 tRNAVal_c

Biomass reaction C. therm biomass objective function for cellulose grown cultures, neucleic acid synthesis: 0.0269389 dATP_c + 0.0160814 dCTP_c + 0.0141142 dGTP_c + 0.0277426 TTP_c + 0.0422611 CTP_c + 0.0371285 GTP_c + 0.0658497 UTP_c + 0.23861 H2O_c + 0.299626 ATP_c => 0.26339 AMP_c + 0.502 H plus c + 0.502 PPi_c + biomass sub-pseudometabolite, neucleic acid component